Tetrahydrobiopterin metabolism in Streptococcus agalactiae FSL S3 005
Subsystem of AGORA2 Streptococcus agalactiae FSL S3 005, a genome-scale metabolic model of Streptococcus agalactiae FSL S3 005, version 2.01. It holds 4 reactions and 4 genes.

reaction | equation | compartment | EC | gene rule | PMID
GTPCI: GTP Cyclohydrolase I | GTP + H2O -> 7,8-dihydroneopterin 3-triphosphate(4-) + Formate + H+ | cytosol | 3.5.4.16 | 1154804.3.703_1.peg | -
THBPT4ACAMDASE: Tetrahydrobiopterin-4A-Carbinolamine Dehydratase | 4a-hydroxytetrahydrobiopterin -> 6,7-dihydrobiopterin + H2O | cytosol | - | WP_000403398.1 | -
DHPR: 6, 7-Dihydropteridine Reductase | 6,7-dihydrobiopterin + H+ + NADH -> NAD+ + 5,6,7,8-tetrahydrobiopterin | cytosol | 1.5.1.34 | SAG0046_RS119110 or SAG0046_RS114835 | -
r0398: NADPH:6, 7-Dihydropteridine Oxidoreductase Ec:1.5.1.34 | 6,7-dihydrobiopterin + H+ + NADPH -> NADP+ + 5,6,7,8-tetrahydrobiopterin | cytosol | - | SAG0046_RS119110 or SAG0046_RS114835 | -

Genes: SAG0046_RS119110, SAG0046_RS114835, 1154804.3.703_1.peg, WP_000403398.1